One subsystem of Lactobacillus composti DSM 18527 = JCM 14202 (Tjmoutinho/Lactobacillus), a genome-scale metabolic model of Agrilactobacillus composti DSM 18527 = JCM 14202: 13 reactions and 10 genes.
The model file names no subsystems; reactions are grouped by the subsystem or pathway that their identifiers have in BiGG, VMH, KEGG or MetaCyc, so a group may be only a fragment of its pathway.

reaction | equation | compartment | EC | gene rule | PMID
CoA:apo-[acyl-carrier-protein] pantetheinephosphotransferase | CoA + apo-ACP ⇌ Adenosine 3-5-bisphosphate + ACP | cytosol | 2.7.8.-, 2.7.8.7 | 1423734_._3_._peg_._1539 | -
ATP:pantothenate 4'-phosphotransferase | ATP + PAN ⇌ ADP + H+ + 4-phosphopantothenate | cytosol | 2.7.1.33 | 1423734_._3_._peg_._2200 or 1423734_._3_._peg_._2200 | -
(R)-4'-Phosphopantothenate:L-cysteine ligase | CTP + L-Cysteine + 4-phosphopantothenate → PPi + CMP + 2 H+ + (R)-4'-Phosphopantothenoyl-L-cysteine | cytosol | 6.3.2.5 | 1423734_._3_._peg_._893 | -
ATP:pantothenate 4'-phosphotransferase | ATP + N-Pantothenoylcysteine ⇌ ADP + H+ + (R)-4'-Phosphopantothenoyl-L-cysteine | cytosol | 2.7.1.33 | 1423734_._3_._peg_._2200 | -
N-[(R)-4'-Phosphopantothenoyl]-L-cysteine carboxy-lyase | H+ + (R)-4'-Phosphopantothenoyl-L-cysteine → CO2 + Phosphopantetheine | cytosol | 4.1.1.36 | 1423734_._3_._peg_._893 and 1423734_._3_._peg_._893 | -
ATP:pantetheine-4'-phosphate adenylyltransferase | ATP + Phosphopantetheine ⇌ PPi + Dephospho-CoA | cytosol | 2.7.7.3 | 1423734_._3_._peg_._2511 | -
ATP:dephospho-CoA 3'-phosphotransferase | ATP + Dephospho-CoA → ADP + CoA + H+ | cytosol | 2.7.1.24 | 1423734_._3_._peg_._811 | -
ATP:pantothenate 4'-phosphotransferase | ATP + Pantetheine ⇌ ADP + H+ + Phosphopantetheine | cytosol | 2.7.1.33, 2.7.1.34 | 1423734_._3_._peg_._2200 | -
(R)-4'-Phosphopantothenate:L-cysteine ligase | ATP + L-Cysteine + 4-phosphopantothenate → PPi + AMP + 2 H+ + (R)-4'-Phosphopantothenoyl-L-cysteine | cytosol | 6.3.2.5, 6.3.2.51 | 1423734_._3_._peg_._893 | -
(R)-Pantoate:NADP+ 2-oxidoreductase | NADP + Pantoate ⇌ NADPH + H+ + 2-Dehydropantoate | cytosol | 1.1.1.169 | 1423734_._3_._peg_._1241 or 1423734_._3_._peg_._1241 | -
5,10-Methylenetetrahydrofolate:3-methyl-2-oxobutanoate hydroxymethyltransferase | H2O + 3-Methyl-2-oxobutanoate + 5-10-Methylenetetrahydrofolate ⇌ Tetrahydrofolate + 2-Dehydropantoate | cytosol | 2.1.2.11 | 1423734_._3_._peg_._2954 | -
2,3-Dihydroxy-3-methylbutanoate:NADP+ oxidoreductase (isomerizing) | NADPH + H+ + ALCTT → NADP + 2,3-Dihydroxy-isovalerate | cytosol | 1.1.1.86 | - | -
2,3-Dihydroxy-3-methylbutanoate hydro-lyase | 2,3-Dihydroxy-isovalerate → H2O + 3-Methyl-2-oxobutanoate | cytosol | 4.2.1.9 | 1423734_._3_._peg_._1574 or 1423734_._3_._peg_._216 or 1423734_._3_._peg_._3120 | -

Subsystem: Pantothenate and CoA biosynthesis